P2_C4 (Mvgnu/glyclact): Lysine metabolism
Organism: an organism or community that the file does not name
6 reactions and 4 genes.
The model file names no subsystems; reactions are grouped by the subsystem or pathway that their identifiers have in BiGG, VMH, KEGG or MetaCyc, so a group may be only a fragment of its pathway.

1. Cadaverine aminotranferase
   1,5-Diaminopentane + 2-Oxoglutarate => L-Glutamate + H2O + H+ + Piperideine  (cytosol)
   MetaNetX MNXR97139

2. 5-aminopentanoate:2-oxoglutarate aminotransferase, EC 2.6.1.48
   5-Aminopentanoate + 2-Oxoglutarate <=> L-Glutamate + 5-Oxopentanoate  (cytosol)
   Rhea 10212, 10213; KEGG R02274; MetaNetX MNXR95904

3. Glutarate-semialdehyde:NAD+ oxidoreductase, EC 1.2.1.20
   H2O + NAD+ + 5-Oxopentanoate <=> Glutarate + 2 H+ + NADH  (cytosol)
   Genes: FAMNLECB_01711 or FAMNLECB_03963
   Rhea 12064, 12065; KEGG R02401; MetaNetX MNXR102248

4. Glutaryl-CoA synthetase, EC 6.2.1.6
   ATP + CoA + Glutarate => ADP + Glutaryl-CoA mitochondria + Phosphate  (cytosol)
   Genes: FAMNLECB_00346
   Rhea 14169, 14170; KEGG R02402; MetaNetX MNXR100212

5. Piperideine dehydrogenase, EC 1.5.1
   2 H2O + NAD+ + Piperideine => 5-Aminopentanoate + H+ + NADH  (cytosol)
   Genes: FAMNLECB_04081
   MetaNetX MNXR103138

6. Lysine racemase, EC 5.1.1.5, 5.1.1.9
   L-Lysine <=> D-Lysine  (cytosol)
   Rhea 22864, 22865; KEGG R00460; MetaNetX MNXR101263

Genes: FAMNLECB_00346, FAMNLECB_01711, FAMNLECB_03963, FAMNLECB_04081